Cysteine and methionine metabolism in an organism or community that the file does not name
Subsystem of unknown_taxon_SEED_model (freiburgermsu/CommScores), a genome-scale metabolic model of an organism or community that the file does not name. It holds 21 reactions and 53 genes.
The model file names no subsystems; reactions are grouped by the subsystem or pathway that their identifiers have in BiGG, VMH, KEGG or MetaCyc, so a group may be only a fragment of its pathway.

1. acetyl CoA L serine O acetyltransferase, EC 2.3.1.30
   Acetyl-CoA + L-Serine => CoA + O-Acetyl-L-serine  (cytosol)
   Genes: PK_S18_assembly.RAST.CDS.2377 or PK_S18_assembly.RAST.CDS.2377_mRNA or PK_S18_assembly.RAST.CDS.690 or PK_S18_assembly.RAST.CDS.690_mRNA

2. O3 acetyl L serine hydrogen sulfide 2 amino 2 carboxyethyltransferase, EC 2.5.1.47, 2.5.1.65
   H2S + O-Acetyl-L-serine => Acetate + L-Cysteine  (cytosol)
   Genes: (PK_S18_assembly.RAST.CDS.3238 or PK_S18_assembly.RAST.CDS.3238_mRNA) or (PK_S18_assembly.RAST.CDS.3375 or PK_S18_assembly.RAST.CDS.3375_mRNA)

3. O3-Acetyl-L-serine acetate-lyase (adding hydrogen sulfide), EC 2.5.1.47, 2.5.1.48
   H2S2O3 + O-Acetyl-L-serine <=> Acetate + H+ + S-sulfocysteine  (cytosol)
   Genes: PK_S18_assembly.RAST.CDS.3375 or PK_S18_assembly.RAST.CDS.3375_mRNA

4. L Cysteine hydrogen sulfide lyase deaminating pyruvate forming, EC 4.1.99.1, 4.4.1.1, 4.4.1.28
   H2O + L-Cysteine => NH3 + Pyruvate + H+ + H2S  (cytosol)
   Genes: PK_S18_assembly.RAST.CDS.1212 or PK_S18_assembly.RAST.CDS.1212_mRNA

5. D cysteine sulfide lyase deaminating pyruvate forming, EC 4.4.1.15
   H2O + D-Cysteine <=> NH3 + Pyruvate + H+ + H2S  (cytosol)
   Genes: PK_S18_assembly.RAST.CDS.688 or PK_S18_assembly.RAST.CDS.688_mRNA

6. O4 succinyl L homoserine hydrogen sulfide S 3 amino 3 carboxypropyltransferase, EC 2.5.1.-, 2.5.1.48
   H2S + O-Succinyl-L-homoserine => Succinate + Homocysteine  (cytosol)
   Genes: PK_S18_assembly.RAST.CDS.6119

7. 5 Methyltetrahydropteroyltri L glutamate L homocysteine S methyltransferase, EC 2.1.1.14
   Homocysteine + 5-Methyltetrahydropteroyltri-L-glutamate <=> L-Methionine + Tetrahydropteroyltri-L-glutamate  (cytosol)
   Genes: PK_S18_assembly.RAST.CDS.5308 or PK_S18_assembly.RAST.CDS.5308_mRNA

8. ATP L methionine S adenosyltransferase, EC 2.5.1.6
   H2O + ATP + L-Methionine => Phosphate + PPi + S-Adenosyl-L-methionine + H+  (cytosol)
   Genes: PK_S18_assembly.RAST.CDS.811 or PK_S18_assembly.RAST.CDS.811_mRNA

9. L-methionine:oxidized-thioredoxin S-oxidoreductase, EC 1.8.4.13, 1.8.4.14
   H2O + L-Methionine + trdox <=> L-Methionine S-oxide + trdrd  (cytosol)
   Genes: (PK_S18_assembly.RAST.CDS.1009 or PK_S18_assembly.RAST.CDS.1009_mRNA or PK_S18_assembly.RAST.CDS.161 or PK_S18_assembly.RAST.CDS.161_mRNA or PK_S18_assembly.RAST.CDS.1667 or PK_S18_assembly.RAST.CDS.1667_mRNA) or (PK_S18_assembly.RAST.CDS.3516 or PK_S18_assembly.RAST.CDS.3516_mRNA)

10. O acetyl L homoserine acetate lyase L homocysteine forming
   H2S2O3 + O-Acetyl-L-homoserine + trdrd => Acetate + H+ + Sulfite + Homocysteine + trdox  (cytosol)
   Genes: PK_S18_assembly.RAST.CDS.6119

11. 5-Methyltetrahydrofolate:L-homocysteine S-methyltransferase, EC 2.1.1.13
   Homocysteine + 5-Methyltetrahydrofolate <=> L-Methionine + Tetrahydrofolate  (cytosol)
   Genes: PK_S18_assembly.RAST.CDS.4305 or PK_S18_assembly.RAST.CDS.4305_mRNA

12. 2-keto-4-methylthiobutyrate transamination, EC 2.6.1.5, 2.6.1.57
   L-Glutamate + 4-methylthio 2-oxobutyrate <=> 2-Oxoglutarate + L-Methionine  (cytosol)
   Genes: PK_S18_assembly.RAST.CDS.2395

13. L-Cysteine:2-oxoglutarate aminotransferase, EC 2.6.1.1, 2.6.1.3
   2-Oxoglutarate + L-Cysteine <=> L-Glutamate + Mercaptopyruvate  (cytosol)
   Genes: PK_S18_assembly.RAST.CDS.1560 or PK_S18_assembly.RAST.CDS.1560_mRNA or PK_S18_assembly.RAST.CDS.1924 or PK_S18_assembly.RAST.CDS.4292 or PK_S18_assembly.RAST.CDS.5211 or PK_S18_assembly.RAST.CDS.5669 or PK_S18_assembly.RAST.CDS.5701 or PK_S18_assembly.RAST.CDS.5701_mRNA or PK_S18_assembly.RAST.CDS.5748 or PK_S18_assembly.RAST.CDS.5748_mRNA or PK_S18_assembly.RAST.CDS.6215

14. L-Cysteate:2-oxoglutarate aminotransferase, EC 2.6.1.1
   2-Oxoglutarate + L-Cysteate <=> L-Glutamate + 3-Sulfopyruvate  (cytosol)
   Genes: PK_S18_assembly.RAST.CDS.1560 or PK_S18_assembly.RAST.CDS.1560_mRNA or PK_S18_assembly.RAST.CDS.1924 or PK_S18_assembly.RAST.CDS.4292 or PK_S18_assembly.RAST.CDS.5211 or PK_S18_assembly.RAST.CDS.5669 or PK_S18_assembly.RAST.CDS.5701 or PK_S18_assembly.RAST.CDS.5701_mRNA or PK_S18_assembly.RAST.CDS.5748 or PK_S18_assembly.RAST.CDS.5748_mRNA or PK_S18_assembly.RAST.CDS.6215

15. O acetyl L homoserine hydrogen sulfide S 3 amino 3 carboxypropyltransferase, EC 2.5.1.49, 4.2.99.10
   H2S + O-Acetyl-L-homoserine => Acetate + Homocysteine  (cytosol)
   Genes: PK_S18_assembly.RAST.CDS.6119

16. O Succinyl L homoserine succinate lyase adding cysteine, EC 2.5.1.48, 4.2.99.9
   L-Cysteine + O-Succinyl-L-homoserine => Succinate + H+ + (2R)-2-azaniumyl-4-{[(2R)-2-azaniumyl-2-carboxylatoethyl]sulfanyl}butanoate  (cytosol)
   Genes: PK_S18_assembly.RAST.CDS.6119

17. 5-Methylthio-5-deoxy-D-ribose-1-phosphate ketol-isomerase, EC 5.3.1.23
   methylthioribose-1-phosphate <=> methylthioribulose-1-phosphate  (cytosol)
   Genes: PK_S18_assembly.RAST.CDS.3437 or PK_S18_assembly.RAST.CDS.3437_mRNA

18. Acetyl-CoA:L-homoserine O-acetyltransferase, EC 2.3.1.31
   Acetyl-CoA + L-Homoserine => CoA + O-Acetyl-L-homoserine  (cytosol)
   Genes: PK_S18_assembly.RAST.CDS.4362 or PK_S18_assembly.RAST.CDS.4362_mRNA or PK_S18_assembly.RAST.CDS.747 or PK_S18_assembly.RAST.CDS.747_mRNA

19. 1 2 dihydroxy 5 methylthiopent 1 en 3 one oxygen oxidoreductase formate forming, EC 1.13.11.54
   O2 + 1,2-dihydroxy-3-keto-5-methylthiopentene => Formate + 2 H+ + 4-methylthio 2-oxobutyrate  (cytosol)
   Genes: PK_S18_assembly.RAST.CDS.5803 or PK_S18_assembly.RAST.CDS.5803_mRNA

20. S-Adenosylmethioninamine:putrescine 3-aminopropyltransferase, EC 2.5.1.16
   Putrescine + S-Adenosylmethioninamine => H+ + 5-Methylthioadenosine + Spermidine  (cytosol)
   Genes: (PK_S18_assembly.RAST.CDS.3505 or PK_S18_assembly.RAST.CDS.3505_mRNA) and (PK_S18_assembly.RAST.CDS.1206 or PK_S18_assembly.RAST.CDS.1206_mRNA)

21. S-Adenosyl-L-homocysteine hydrolase, EC 3.3.1.1
   H2O + S-Adenosyl-homocysteine => Homocysteine + Adenosine  (cytosol)
   Genes: PK_S18_assembly.RAST.CDS.797 or PK_S18_assembly.RAST.CDS.797_mRNA